Nucleotides and nucleic acids in an organism or community that the file does not name
Subsystem of C_perfringens_C36 (behzadk/ParaGEM), a genome-scale metabolic model of an organism or community that the file does not name. It holds 5 reactions and 2 genes.
The model file names no subsystems; reactions are grouped by the subsystem or pathway that their identifiers have in BiGG, VMH, KEGG or MetaCyc, so a group may be only a fragment of its pathway.

reaction | equation | compartment | EC | gene rule | PMID
3NUCLE1: 3  nucleotidase  3  AMP | H2O + 3'-AMP => Adenosine + Phosphate | cytosol | 3.1.3.6 | DSM11782_02018 | -
3NUCLE2: 3  nucleotidase  3  UMP | H2O + 3'-UMP => Phosphate + Uridine | cytosol | 3.1.3.6 | DSM11782_02018 | -
3NUCLE3: 3  nucleotidase  3  cMP | H2O + 3'-cmp => Cytidine + Phosphate | cytosol | 3.1.3.6 | DSM11782_02018 | -
3NUCLE4: 3  nucleotidase  guanosine 3  phosphate | H2O + 3'-GMP => Guanosine + Phosphate | cytosol | 3.1.3.6 | DSM11782_02018 | -
ADADir: Deoxycytidine kinase | ATP + Deoxycytidine => ADP + DCMP + H+ | cytosol | 2.7.1.145, 2.7.1.213, 2.7.1.74 | DSM11782_01031 | -

Genes: DSM11782_02018, DSM11782_01031